AGORA2 Cronobacter sakazakii 2151: Valine, leucine, and isoleucine metabolism
Organism: Cronobacter sakazakii 2151
35 reactions and 36 genes.

- 2 isobutyryl-CoA(4-) + O2 -> 2 2-Methylprop-2-enoyl-CoA + 2 H2O in the cytosol. acyl-CoA dehydrogenase (Isobutiryl-CoA) (EC 1.3.8.1), encoded by UOI_RS0106390.
- L-2-aminoadipate(1-) + 3 ATP + L-cysteine + H2O + L-valine <-> 3 AMP + delta(L-2-Aminoadipyl)-L-cysteinyl-D-valine + 3 H+ + 3 Diphosphate in the cytosol. L-2-aminohexanedioate:L-cysteine:L-valine ligase (AMP-forming, valine-inverting), encoded by WP_004385632.1.
- L-leucine <-> (3R)-beta-Leucine in the cytosol. (2S)-alpha-Leucine 2,3-aminomutase, encoded by UOI_RS0115465.
- (R)-2,3-Dihydroxy-3-methylbutanoate -> 3-methyl-2-oxobutanoate + H2O in the cytosol. dihydroxy-acid dehydratase (2,3-dihydroxy-3-methylbutanoate) (EC 4.2.1.9), encoded by 1159489.3.668.peg.
- 3-Carboxy-3-hydroxy-4-methylpentanoate + CoA + H+ <-> 3-methyl-2-oxobutanoate + Acetyl-CoA + H2O in the cytosol. 3-methyl-2-oxobutanoate synthase (EC 2.3.3.13, 4.1.3.12), encoded by 1159489.3.1133.peg.
- 2-Oxoglutarate + L-valine <-> 3-methyl-2-oxobutanoate + L-glutamate in the cytosol. Valine Transaminase (EC 2.6.1.42, 2.6.1.6), encoded by 1159489.3.667_18.peg.
- Pyruvate + L-valine <-> 3-methyl-2-oxobutanoate + L-alanine in the cytosol. Valine-pyruvate aminotransferase, reversible (EC 2.6.1.66), encoded by 1159489.3.340.peg.
- 2-Oxoglutarate + L-isoleucine <-> 3-methyl-2-oxopentanoate + L-glutamate in the cytosol. Isoleucine Transaminase (EC 2.6.1.42), encoded by 1159489.3.667_18.peg.
- 3-methyl-2-oxopentanoate + CoA + NAD+ -> 2-methylbutanoyl-CoA(4-) + CO2 + NADH in the cytosol. 2-oxoisovalerate dehydrogenase (acylating; 3-methyl-2-oxopentanoate) (EC 1.2.1.25), no gene assigned.
- 2 2-methylbutanoyl-CoA(4-) + O2 -> 2 2-methylcrotonoyl-CoA(4-) + 2 H2O in the cytosol. (S)-2-methylbutanoyl-CoA:oxygen 2,3-oxidoreductase (EC 1.3.8.1), encoded by UOI_RS0106390.
- 2-Oxoglutarate + L-leucine <-> 4-methyl-2-oxopentanoate + L-glutamate in the cytosol. Leucine Transaminase (EC 2.6.1.42, 2.6.1.6, 2.6.1.67), encoded by 1159489.3.667_18.peg.
- 4-methyl-2-oxopentanoate + CoA + NAD+ <-> CO2 + Isovaleryl-CoA + NADH in the cytosol. 2-oxoisovalerate dehydrogenase (acylating; 4-methyl-2-oxopentaoate) (EC 1.2.1.25), no gene assigned.
- FAD + Isovaleryl-CoA <-> 3-methylbut-2-enoyl-CoA(4-) + FADH2 in the cytosol. 3-Methylbutanoyl-CoA:(acceptor) 2,3-oxidoreductase (EC 1.3.8.4), encoded by WP_004385304.1.
- 3-hydroxy-2-methylpropanoate + NAD+ -> 2-methyl-3-oxopropanoate + H+ + NADH in the cytosol. 3 hydroxyisobutyrate dehydrogenase (EC 1.1.1.31), encoded by UOI_RS0103715 or WP_071602609.1 or UOI_RS0115780.
- 2-methyl-3-oxopropanoate + CoA + NAD+ -> CO2 + NADH + Propanoyl-CoA in the cytosol. methylmalonate-semialdehyde dehydrogenase (EC 1.2.1.27), encoded by UOI_RS0106630.
- D-erythro-3-Methylmalate + NAD+ -> 2-Oxobutanoate + CO2 + NADH in the cytosol. (2R,3S)-3-methylmalate:NAD+ oxidoreductase, encoded by 1159489.3.1132.peg.
- 2-Oxobutanoate + Hydroxy ethyl Thiamin diphosphate <-> (S)-2-Aceto-2-hydroxybutanoate + Thiamine diphosphate in the cytosol. (S)-2-Aceto-2-hydroxybutanoate pyruvate-lyase (carboxylating) (EC 2.2.1.6), encoded by 1159489.3.1136_6.peg or 1159489.3.1137_7.peg or 1159489.3.665_6.peg or 1159489.3.666_7.peg.
- (S)-2-Aceto-2-hydroxybutanoate <-> (R)-3-Hydroxy-3-methyl-2-oxopentanoate in the cytosol. (S)-2-Aceto-2-hydroxybutanoate isomerase (EC 1.1.1.86, 5.4.99.3), encoded by (ilvC [WP_004387272.1] or UOI_RS0103390) or (UOI_RS0103390 or ilvC [WP_004387272.1]).
- (R)-2,3-Dihydroxy-3-methylpentanoate + NADP+ <-> (R)-3-Hydroxy-3-methyl-2-oxopentanoate + H+ + NADPH in the cytosol. (R)-2,3-Dihydroxy-3-methylpentanoate:NADP+ oxidoreductase (EC 1.1.1.86), encoded by (ilvC [WP_004387272.1] or UOI_RS0103390) or (UOI_RS0103390 or ilvC [WP_004387272.1]).
- (S)-2-Aceto-2-hydroxybutanoate + H+ + NADPH <-> (R)-2,3-Dihydroxy-3-methylpentanoate + NADP+ in the cytosol. ketol-acid reductoisomerase (2-Acetolactate) (EC 1.1.1.86), encoded by 1159489.3.671.peg.
- (R)-2,3-Dihydroxy-3-methylpentanoate -> 3-methyl-2-oxopentanoate + H2O in the cytosol. Dihydroxy-acid dehydratase (2,3-dihydroxy-3-methylpentanoate) (EC 4.2.1.9), encoded by 1159489.3.668.peg.
- H+ + Pyruvate + Thiamine diphosphate -> CO2 + Hydroxy ethyl Thiamin diphosphate in the cytosol. pyruvatethiamin diphosphate acetaldehydetransferase (EC 2.2.1.6), encoded by UOI_RS0115940 or ((UOI_RS0105755 or UOI_RS0103365 or ilvN [WP_004386411.1]) and (UOI_RS0103360 or UOI_RS0105750)) or UOI_RS0115890 or UOI_RS0105930 or alsS [WP_007847733.1] or UOI_RS0115940.
- (S)-2-Acetolactate + Thiamine diphosphate <-> Hydroxy ethyl Thiamin diphosphate + Pyruvate in the cytosol. 2-Acetolactate pyruvate-lyase (carboxylating) (EC 2.2.1.6), encoded by 1159489.3.1136_6.peg or 1159489.3.1137_7.peg or 1159489.3.665_6.peg or 1159489.3.666_7.peg.
- H+ + 2 Pyruvate -> (S)-2-Acetolactate + CO2 in the cytosol. acetolactate synthase (EC 2.2.1.6), encoded by alsS [WP_007847733.1].
- (S)-2-Acetolactate <-> 2-Oxo-3-hydroxyisovalerate in the cytosol. (S)-2-Acetolactate isomerase (EC 5.4.99.3, 1.1.1.86), encoded by 1159489.3.671.peg.
- (R)-2,3-Dihydroxy-3-methylbutanoate + NADP+ <-> 2-Oxo-3-hydroxyisovalerate + H+ + NADPH in the cytosol. ketol-acid reductoisomerase (2,3-dihydroxy-3-methylbutanoate) (EC 1.1.1.86), encoded by 1159489.3.671.peg.
- (R)-2,3-Dihydroxy-3-methylbutanoate + NADP+ <-> (S)-2-Acetolactate + H+ + NADPH in the cytosol. ketol-acid reductoisomerase (2,3-dihydroxy-3-methylbutanoate) (EC 1.1.1.86), encoded by 1159489.3.671.peg.
- S-Acetyldihydrolipoamide + Thiamine diphosphate -> Hydroxy ethyl Thiamin diphosphate + lipoamide in the cytosol. Lipoamide synthase (EC 1.2.4.1), encoded by UOI_RS0105930.
- 3-Carboxy-2-hydroxy-4-methylpentanoate + NAD+ <-> 3-Carboxy-4-methyl-2-oxopentanoate + H+ + NADH in the cytosol. 3-isopropylmalate dehydrogenase (EC 1.1.1.85), encoded by 1159489.3.1132.peg.
- 3-Carboxy-4-methyl-2-oxopentanoate + H+ -> 4-methyl-2-oxopentanoate + CO2 in the cytosol. 2-Oxo-4-methyl-3-carboxypentanoate decarboxylation (EC 1.1.1.85), no gene assigned.
- 3-Carboxy-2-hydroxy-4-methylpentanoate <-> 2-Isopropylmaleate + H2O in the cytosol. 3-isopropylmalate dehydratase (EC 4.2.1.33), encoded by 1159489.3.1130_16.peg or 1159489.3.1131_15.peg.
- 2-Isopropylmaleate + H2O <-> 3-Carboxy-3-hydroxy-4-methylpentanoate in the cytosol. 2-isopropylmalate hydratase (EC 4.2.1.33), encoded by 1159489.3.1130_16.peg or 1159489.3.1131_15.peg.
- 2-methylacetoacetyl-CoA(4-) + CoA -> Acetyl-CoA + Propanoyl-CoA in the cytosol. 2-Methylacetyl-CoA thiolase (EC 2.3.1.16), encoded by WP_004385505.1 or WP_004387039.1 or UOI_RS0115785 or UOI_RS0103710.
- L-erythro-3-Methylmalyl-CoA <-> H2O + H+ + Mesaconyl-CoA in the cytosol. (2R,3S)-2-methylmalyl-CoA hydro-lyase (2-methylfumaryl-CoA-forming), encoded by UOI_RS0103715 or CsakCS931_RS05125 [WP_004386707.1] or UOI_RS0115780.
- CoA + 3-oxopropanoate + NAD+ -> Acetyl-CoA + CO2 + NADH in the cytosol. methylmalonate-semialdehyde dehydrogenase (malonic semialdehyde) (EC 1.2.1.27), encoded by UOI_RS0106630.

Genes: ilvC, UOI_RS0103390, 1159489.3.1133.peg, 1159489.3.1136_6.peg, 1159489.3.1137_7.peg, 1159489.3.665_6.peg, 1159489.3.666_7.peg, alsS, UOI_RS0115940, UOI_RS0105755, UOI_RS0103365, ilvN, UOI_RS0103360, UOI_RS0105750, UOI_RS0115890, UOI_RS0105930, UOI_RS0106390, WP_004385304.1, WP_004385632.1, 1159489.3.671.peg, UOI_RS0115465, 1159489.3.668.peg, UOI_RS0103715, WP_071602609.1, UOI_RS0115780, 1159489.3.667_18.peg, 1159489.3.1132.peg, 1159489.3.1130_16.peg, 1159489.3.1131_15.peg, WP_004385505.1, WP_004387039.1, UOI_RS0115785, UOI_RS0103710, CsakCS931_RS05125, UOI_RS0106630, 1159489.3.340.peg